SRR22360819_bin.20 (ParkinsonLab/Chicken_microbiome): uracil degradation I (reductive)
Organism: an organism or community that the file does not name
3 reactions and 2 genes.

- H2O + Hydrouracil → H+ + 3-Ureidopropanoate in the cytosol. 5,6-Dihydrouracil amidohydrolase (EC 3.5.2.2), encoded by k141_104777_4067_2763 or k141_96091_5485_4181.
- H2O + Dihydrothymine ⇌ H+ + 3-Ureidoisobutyrate in the cytosol. 5,6-Dihydrothymine amidohydrolase (EC 3.5.2.2), encoded by k141_104777_4067_2763 or k141_96091_5485_4181.
- H2O + 5-Fluorodihydrouracil ⇌ H+ + 2-Fluoro-3-ureidopropionic acid in the cytosol. 5,6-dihydro-5-fluorouracil amidohydrolase (EC 3.5.2.2), encoded by k141_104777_4067_2763 or k141_96091_5485_4181.

Genes: k141_104777_4067_2763, k141_96091_5485_4181